Valine, leucine and isoleucine degradation in an organism or community that the file does not name
Subsystem of LF_bin_7_pep (JianfengLiu1/Biohydrogen_GEMs_iMeta), a genome-scale metabolic model of an organism or community that the file does not name. It holds 5 reactions and 3 genes.
The model file names no subsystems; reactions are grouped by the subsystem or pathway that their identifiers have in BiGG, VMH, KEGG or MetaCyc, so a group may be only a fragment of its pathway.

1. 2 Methylprop 2 enoyl CoA  2 Methylbut 2 enoyl CoA, EC 4.2.1.17
   Trans-2-Methylbut-2-enoyl-CoA + H2O => (S)-3-Hydroxy-2-methylbutyryl-CoA  (cytosol)
   Rhea 31119, 31120; KEGG R04204; MetaNetX MNXR97894

2. 3 hydroxyacyl CoA dehydrogenase  2 Methylacetoacetyl CoA, EC 1.1.1.178, 1.1.1.35
   (S)-3-Hydroxy-2-methylbutyryl-CoA + Nicotinamide adenine dinucleotide <=> 2-Methyl-3-acetoacetyl-CoA + H+ + Nicotinamide adenine dinucleotide - reduced  (cytosol)
   Genes: LF_bin_7_GM001273
   Rhea 13281, 13282; KEGG R04203; MetaNetX MNXR100550

3. 2-Methylacetyl-CoA thiolase, EC 2.3.1.16, 2.3.1.9
   2-Methyl-3-acetoacetyl-CoA + Coenzyme A => Acetyl-CoA + Propanoyl-CoA  (cytosol)
   Genes: LF_bin_7_GM001321
   Rhea 30719, 30720; KEGG R00927; MetaNetX MNXR95195

4. 2-oxoisovalerate dehydrogenase (acylating; 4-methyl-2-oxopentaoate), EC 1.2.1.25
   4-Methyl-2-oxopentanoate + Coenzyme A + Nicotinamide adenine dinucleotide <=> CO2 + Isovaleryl-CoA + Nicotinamide adenine dinucleotide - reduced  (cytosol)
   Genes: LF_bin_7_GM001194
   Rhea 25177, 25178; KEGG R01651; MetaNetX MNXR102172

5. 2-oxoisovalerate dehydrogenase (acylating; 3-methyl-2-oxobutanoate), EC 1.2.1.25
   3-Methyl-2-oxobutanoate + Coenzyme A + Nicotinamide adenine dinucleotide => CO2 + Isobutyryl-CoA + Nicotinamide adenine dinucleotide - reduced  (cytosol)
   Genes: LF_bin_7_GM001194
   Rhea 13997, 13998; KEGG R01210; MetaNetX MNXR102173

Genes: LF_bin_7_GM001273, LF_bin_7_GM001321, LF_bin_7_GM001194